Reactions with no subsystem in Kallipyga massiliensis ph2
Subsystem of AGORA 1.03 Kallipyga massiliensis ph2, a genome-scale metabolic model of Kallipyga massiliensis ph2. It holds 2 reactions and 10 genes.

1. cytochrome oxidase bd (ubiquinol-8: 2 protons) (CYTBD)
   2 H+ [cytosol] + 0.5 O2 [cytosol] + Ubiquinol-8 [cytosol] -> H2O [cytosol] + 2 H+ [extracellular space] + Ubiquinone-8 [cytosol]
   Genes: unknown genes and (g.206992.CDS.908 or g.206992.CDS.933 or g.206992.CDS.1009 or g.206992.CDS.1474 or g.206992.CDS.1402) and unknown gene and (g.206992.CDS.1086 or g.206992.CDS.1491 or g.206992.CDS.1253 or g.206992.CDS.48 or g.206992.CDS.1099) and unknown gene

2. biomass208
   0.0079397 10-Formyltetrahydrofolate + 0.0079397 2-Demethylmenaquinone 8 + 0.0079397 5-Methyltetrahydrofolate + 0.0079397 acyl carrier protein + 0.0018061 Peptidoglycan polymer (n subunits) + 0.0079397 Adenosylcobalamin + 0.0018061 Anteisoheptadecanoyllipoteichoic acid (n=24), linked, unsubstituted + 0.0018061 Anteisoheptadecanoyllipoteichoic acid (n=24), linked, N-acetyl-D-glucosamine + 0.0018061 Anteisoheptadecanoyllipoteichoic acid (n=24), linked, D-alanine substituted + 0.0018061 Anteisoheptadecanoyllipoteichoic acid (n=24), linked, glucose substituted + 0.26756 L-alanine + 0.0079397 S-Adenosyl-L-methionine + 0.1934 L-argininium(1+) + 0.14833 L-asparagine + 0.14833 L-aspartate(1-) + 41.2914 ATP + 0.0079397 calcium(2+) + 0.0079397 Chloride + 0.0085871 cardiolipin (tetraoctadecanoyl, n-C18:0) + 0.0085871 cardiolipin (14-methyl-hexadecanoyl, anteiso-C17) + 0.0085871 cardiolipin (15-methyl-hexadecanoyl, iso-C17) + 0.0079397 CoA + 0.0079397 Co2+ + 0.026124 CTP + 0.0079397 Cu2+ + 0.056954 L-cysteine + 0.013067 dATP + 0.013806 dCTP + 0.013806 dGTP + DNA replication + 0.013067 dTTP + 0.0079397 FAD + 0.0079397 Fe2+ + 0.0079397 Fe3+ + 0.26101 L-glutamine + 0.26101 L-glutamate(1-) + 0.40933 Glycine + 0.0018061 glycerol teichoic acid (n=45), linked, unsubstituted + 0.0018061 glycerol teichoic acid (n=45), linked, D-ala substituted + 0.0018061 glycerol teichoic acid (n=45), linked, glucose substituted + 0.0079397 Reduced glutathione + 0.042403 GTP + 41.257 H+ + 0.081948 L-histidine + 0.0018061 Isoheptadecanoyllipoteichoic acid (n=24), linked, unsubstituted + 0.0018061 Isoheptadecanoyllipoteichoic acid (n=24), linked, N-acetyl-D-glucosamine + 0.0018061 Isoheptadecanoyllipoteichoic acid (n=24), linked, D-alanine substituted + 0.0018061 Isoheptadecanoyllipoteichoic acid (n=24), linked, glucose substituted + 0.27043 L-isoleucine + 0.0079397 potassium + 0.34746 L-leucine + 0.3237 L-lysinium(1+) + 0.1135 L-methionine + 0.0079397 magnesium + 0.0079397 Mn2+ + 0.0079397 Menaquinone 8 + 0.0079397 NAD+ + 0.0079397 NADP+ + 0.0085871 phosphatidylethanolamine (dioctadecanoyl, n-C18:0) + 0.0085871 Phosphatidylethanolamine (14-methyl-hexadecanoyl, anteiso-C17) + 0.0085871 Phosphatidylethanolamine (15-methyl-hexadecanoyl, iso-C17) + 0.0085871 Phosphatidylglycerol (dioctadecanoyl, n-C18:0) + 0.0085871 Phosphatidylglycerol (14-methyl-hexadecanoyl, anteiso-C17) + 0.0085871 Phosphatidylglycerol (15-methyl-hexadecanoyl, iso-C17) + 0.17619 L-phenylalanine + 0.0079397 Protoheme + 0.16103 L-proline + Protein biosynthesis + 0.0079397 Putrescine + 0.0079397 Pyridoxal 5-phosphate + 0.0079397 Ubiquinone-8 + 0.0079397 Riboflavin + RNA transcription + 0.21675 L-serine + 0.0079397 Siroheme + 0.0079397 sulfate + 0.0079397 Spermidine + 0.0018061 Stearoyllipoteichoic acid (n=24), linked, unsubstituted + 0.0018061 Stearoyllipoteichoic acid (n=24), linked, N-acetyl-D-glucosamine + 0.0018061 Stearoyllipoteichoic acid (n=24), linked, D-alanine substituted + 0.0018061 Stearoyllipoteichoic acid (n=24), linked, glucose substituted + 0.0018061 minor teichoic acid (acetylgalactosamine glucose phosphate, n=30) + 0.0079397 5,6,7,8-Tetrahydrofolate + 0.0079397 Thiamine diphosphate + 0.18684 L-threonine + 0.054496 L-tryptophan + 0.11104 L-tyrosine + 0.0018061 Undecaprenyl diphosphate + 0.028225 UTP + 0.30772 L-valine + 0.0079397 Zinc -> 0.0072242 Peptidoglycan polymer (n-1 subunits) + 41.257 ADP + 0.0079397 apoprotein + Produced biomass + 0.0079397 Cobinamide + 0.0079397 5,6-Dimethylbenzimidazole + 45.354 H2O + 41.2491 phosphate + 0.18489 Diphosphate  (cytosol)

Genes: g.206992.CDS.908, g.206992.CDS.933, g.206992.CDS.1009, g.206992.CDS.1474, g.206992.CDS.1402, g.206992.CDS.1086, g.206992.CDS.1491, g.206992.CDS.1253, g.206992.CDS.48, g.206992.CDS.1099